One subsystem of 76856.6 (emmamglass/PATHGENN), a genome-scale metabolic model of Fusobacterium nucleatum subsp. nucleatum: 5 reactions and 4 genes.
The model file names no subsystems; reactions are grouped by the subsystem or pathway that their identifiers have in BiGG, VMH, KEGG or MetaCyc, so a group may be only a fragment of its pathway.
The model names genes by KEGG entries, such as pam:PANA_1376. These are probably homologs, not this organism's own genes.

1. alkanesulfonate, reduced-FMN:oxygen oxidoreductase, EC 1.14.14.5
   Alkanesulfonate + FMNH2 + O2 <-> FMN + Sulfite + RCHO + H2O  (cytosol)
   Genes: pam:PANA_1376

2. Phosphoadenylyl-Sulfate Reductase (Thioredoxin), EC 1.8.4.8
   3-phosphoadenylylsulfate + trdrd <-> Adenosine 3-5-bisphosphate + H+ + Sulfite + trdox  (cytosol)
   Genes: fnu:FN0444

3. Amp,Sulfite:Acceptor Oxidoreductase (Adenosine-5'-Phosphosulfate-Forming), EC 1.8.99.2
   FAD + AMP + H+ + Sulfite -> APS + FADH2  (cytosol)

4. 3'-Phospho-5'-Adenylyl Sulfate 3'-Phosphohydrolase, EC 3.1.3.7
   H2O + 3-phosphoadenylylsulfate -> Phosphate + APS  (cytosol)
   Genes: acre:ACRYA_0212 or fnu:FN1011

5. hydrogen-sulfide:NADP+ oxidoreductase, EC 1.8.1.2, 1.8.2.2
   3 H2O + 3 NADP + H2S -> 3 NADPH + 3 H+ + Sulfite  (cytosol)

Genes: pam:PANA_1376, acre:ACRYA_0212, fnu:FN1011, fnu:FN0444

Subsystem: Sulfur metabolism